Tetracycline biosynthesis in Alicyclobacillus acidocaldarius (strain Tc-4-1)
Subsystem of Path2Models BMID000000140849, a genome-scale metabolic model of Alicyclobacillus acidocaldarius (strain Tc-4-1). It holds 1 reaction and 6 genes.
The model assigns no subsystems; reactions are grouped by the KEGG pathway of their KEGG reaction, so a group may be only a fragment of its pathway. Arrows are two-way because the pipeline did not curate directions.

- H(+) + malonyl-CoA(5-) + ADP + phosphate <-> acetyl-CoA(4-) + ATP + bicarbonate in the intracellular. Acetyl-CoA:carbon-dioxide ligase (ADP-forming) (EC 6.4.1.2), encoded by TC41_1685 or TC41_1687 or TC41_2174 or TC41_2175 or TC41_2637 or TC41_2638. KEGG R00742.